One subsystem of FNEB6-bin-3_model_KBase_model (celawson87/reverseEcology), a genome-scale metabolic model of an organism or community that the file does not name: 5 reactions and 5 genes.
The model file names no subsystems; reactions are grouped by the subsystem or pathway that their identifiers have in BiGG, VMH, KEGG or MetaCyc, so a group may be only a fragment of its pathway.

reaction | equation | compartment | EC | gene rule | PMID
3-Hydroxy-L-kynurenine hydrolase | H2O + 3-Hydroxy-L-kynurenine => L-Alanine + H+ + 3-Hydroxyanthranilate | cytosol_0 | 3.7.1.3 | FNEB6-bin-3.genome.CDS.2277 | -
Hydorogen-peroxide:hydrogen-peroxide oxidoreductase | 4 O2 + 2 3-Hydroxyanthranilate <=> 2 H2O2 + 2 H+ + 2 O2- + Cinnavalininate | cytosol_0 | 1.11.1.21, 1.11.1.6 | FNEB6-bin-3.genome.CDS.2140 | -
rxn03366 | H2O + NADP + 5-(2'-Formylethyl)-4,6-dihydroxypicolinate <=> NADPH + 2 H+ + 5-(2'-Carboxyethyl)-4,6-dihydroxypicolinate | cytosol_0 | 1.2.1.- | FNEB6-bin-3.genome.CDS.2241 or FNEB6-bin-3.genome.CDS.858 | -
rxn03365 | H2O + NAD + 5-(2'-Formylethyl)-4,6-dihydroxypicolinate <=> NADH + 2 H+ + 5-(2'-Carboxyethyl)-4,6-dihydroxypicolinate | cytosol_0 | 1.2.1.- | FNEB6-bin-3.genome.CDS.2241 or FNEB6-bin-3.genome.CDS.858 | -
L-tryptophan:oxygen 2,3-oxidoreductase (decyclizing) | O2 + L-Tryptophan => N-Formylkynurenine | cytosol_0 | 1.13.11.11, 1.13.11.52 | ((FNEB6-bin-3.genome.CDS.2276)) or ((FNEB6-bin-3.genome.CDS.2276)) | -

Genes: FNEB6-bin-3.genome.CDS.2140, FNEB6-bin-3.genome.CDS.2277, FNEB6-bin-3.genome.CDS.2241, FNEB6-bin-3.genome.CDS.858, FNEB6-bin-3.genome.CDS.2276

Subsystem: Tryptophan metabolism